Nitrogen metabolism in Yarrowia lipolytica CLIB122
Subsystem of blankName (SysBioChalmers/Yarrowia_Multifactor), a genome-scale metabolic model of Yarrowia lipolytica CLIB122. It holds 5 reactions.

1. bicarbonate formation (1664)
   H2O + CO2 → bicarbonate + H+_p+1  (mitochondrion)

2. bicarbonate formation (reversible) (1664_REV)
   bicarbonate [mitochondrion] + H+_p+1 [mitochondrion] + 0.826397 prot_standard [cytoplasm] → H2O [mitochondrion] + CO2 [mitochondrion]

3. bicarbonate formation (1667)
   H2O + CO2 → H+_p+1 + bicarbonate  (cytoplasm)

4. bicarbonate formation (reversible) (1667_REV)
   H+_p+1 + bicarbonate + 0.826397 prot_standard → H2O + CO2  (cytoplasm)

5. bicarbonate formation (1668)
   CO2 + H2O → bicarbonate + H+_p+1  (extracellular) Closed in the default model.